One subsystem of Phycisphaera-mikurensis (paromita98/RECONSTRUCTION-OF-GENOME-SCALE-METABOLIC-MODEL), a genome-scale metabolic model of Phycisphaera mikurensis: 3 reactions and 1 gene.

reaction | equation | compartment | EC | gene rule | PMID
UDP-N-acetyl-D-glucosamine 2-epimerase | H2O + UDP-N-acetylglucosamine → UDP + N-Acetyl-D-mannosamine | cytosol | 5.1.3.14 | NC_017080_1_2213298_2214422 | -
UDP-N-acetyl-D-glucosamine 2-epimerase | UDP-N-acetylglucosamine ⇌ UDP-N-acetyl-D-mannosamine | cytosol | 5.1.3.14 | NC_017080_1_2213298_2214422 | -
N-acetyl-D-mannosamine N-acetylmannosaminohydrolase | H2O + UDP-N-acetyl-D-mannosamine → UDP + N-Acetyl-D-mannosamine | cytosol | 5.1.3.14 | NC_017080_1_2213298_2214422 | -

Subsystem: Escherichia coli serotype O:1B/Salmonella enterica serotype O:42 O antigen biosynthesis